Path2Models BMID000000141118: Nitrotoluene degradation
Organism: Rhodoferax ferrireducens (strain DSM 15236 / ATCC BAA-621 / T118)
4 reactions and 6 genes.
The model assigns no subsystems; reactions are grouped by the KEGG pathway of their KEGG reaction, so a group may be only a fragment of its pathway. Arrows are two-way because the pipeline did not curate directions.

- 2,4-Diamino-6-nitrotoluene ⇌ 2,4-Diamino-6-hydroxylaminotoluene in the intracellular. R08034 (EC 1.12.7.2, 1.12.99.6, 1.2.7.1, 1.2.7.4, 1.2.99.2, 2.1.1.245), encoded by Rfer_2185 or Rfer_2186 or Rfer_2187 or Rfer_4088 or Rfer_4091. KEGG R08034.
- H2O + 2-hydroxylamino-4,6-dinitrotoluene + 2 NAD(+) ⇌ 2 H(+) + 2 NADH(2-) + 2,4,6-trinitrotoluene in the intracellular. R08042 (EC 1.-.-.-), encoded by Rfer_0404. KEGG R08042.
- 2 H(+) + 2 NADH(2-) + 2,4,6-trinitrotoluene ⇌ 4-hydroxylamino-2,6-dinitrotoluene + H2O + 2 NAD(+) in the intracellular. R08017 (EC 1.-.-.-), encoded by Rfer_0404. KEGG R08017.
- 2 H(+) + 2,4,6-trinitrotoluene + 2 NADPH ⇌ 4-hydroxylamino-2,6-dinitrotoluene + H2O + 2 NADP(+) in the intracellular. R08014 (EC 1.-.-.-, 1.7.1.-), encoded by Rfer_0404. KEGG R08014.